# Ether lipid metabolism - Psychrobacter sp. KFRI-CH2-11
KEGG pathway psyk00565
Organism: Psychrobacter sp. KFRI-CH2-11 (Prokaryotes > Bacteria > other Gammaproteobacteria > Psychrobacter)
The steps and any description are KEGG's general ones. This genome's genes are matched to them by orthology.
Class: Metabolism > Lipid metabolism

[Reactions]
* O-1-Alk-1-enyl-2-acyl-sn-glycero-3-phosphoethanolamine => 1-(1-Alkenyl)-sn-glycero-3-phosphoethanolamine. O-1-Alk-1-enyl-2-acyl-sn-glycero-3-phosphoethanolamine + H2O <=> 1-(1-Alkenyl)-sn-glycero-3-phosphoethanolamine + Carboxylate (R07379, EC 3.1.1.4). Catalysed by phospholipase A1/A2: AADH33_11500.
* 1-Radyl-2-acyl-sn-glycero-3-phosphocholine => 1-Organyl-2-lyso-sn-glycero-3-phosphocholine. 1-Radyl-2-acyl-sn-glycero-3-phosphocholine + H2O <=> 1-Organyl-2-lyso-sn-glycero-3-phosphocholine + Carboxylate (R07387, EC 3.1.1.4). Catalysed by phospholipase A1/A2: AADH33_11500.
* Acylglycerone phosphate => O-Alkylglycerone phosphate. Acylglycerone phosphate + Long-chain alcohol <=> O-Alkylglycerone phosphate + Long-chain acid anion (R04311, EC 2.5.1.26). Catalysed by alkyldihydroxyacetonephosphate synthase: AADH33_12875.
